HS (PaulineGHG/aucomana): incomplete reductive TCA cycle
Organism: an organism or community that the file does not name
5 reactions and 15 genes.

reaction | equation | compartment | EC | gene rule | PMID
FUMHYDR-RXN: fumarate hydratase | (S)-malate ⇌ H2O + fumarate | cytosol | - | (CP000802_1_1678) or (CP000802_1_1679) or (CP000802_1_4362) | -
R601-RXN: fumarate reductase, D subunit | a menaquinol + fumarate ⇌ a menaquinone + succinate | cytosol | - | (CP000802_1_4397) or (CP000802_1_4394) or (CP000802_1_4395) or (CP000802_1_4396) | -
SUCCCOASYN-RXN: succinate-CoA ligase | succinate + CoA + ATP ⇌ succinyl-CoA + ADP + phosphate | cytosol | - | (CP000802_1_0773) or (CP000802_1_0774) | -
MALATE-DEH-RXN: malate/L-lactate dehydrogenase | (S)-malate + NAD+ ⇌ oxaloacetate + NADH + H+ | cytosol | - | (CP000802_1_0853) or (CP000802_1_2338) or (CP000802_1_1557) or (CP000802_1_3427) or (CP000802_1_3782) | -
PYRUFLAVREDUCT-RXN: pyruvate oxidoreductase | 2 an oxidized ferredoxin [iron-sulfur] cluster + pyruvate + CoA ⇌ acetyl-CoA + CO2 + 2 a reduced ferredoxin [iron-sulfur] cluster + H+ | cytosol | - | CP000802_1_1097 | -